One subsystem of SRR9219953.asm1 (Gibbons-Lab/2021_microbiome_course_data), a genome-scale metabolic model of an organism or community that the file does not name: 17 reactions and 29 genes.
The model file names no subsystems; reactions are grouped by the subsystem or pathway that their identifiers have in BiGG, VMH, KEGG or MetaCyc, so a group may be only a fragment of its pathway.

reaction | equation | compartment | EC | gene rule | PMID
4-hydroxy-L-threonine aldolase | 4-Hydroxy-L-threonine <-> Glycolaldehyde + Glycine | cytosol | - | k141_95_735 | -
Glycine hydroxymethyltransferase, reversible | L-Serine + 5,6,7,8-Tetrahydrofolate <-> Glycine + H2O + 5,10-Methylenetetrahydrofolate | cytosol | 2.1.2.1 | k141_53_158 or k141_95_507 | -
Glycine C-acetyltransferase | Acetyl-CoA + Glycine <-> L-2-Amino-3-oxobutanoate + CoA | cytosol | 2.3.1.29, 2.3.1.37 | k141_79_143 | -
(S)-alpha-hydroxyglutarate dehydrogenase | (S)-2-Hydroxyglutarate + NAD+ <-> 2-Oxoglutarate + H+ + NADH | cytosol | 1.1.1.272, 1.1.1.399 | k141_84_285 | -
D-serine dehydrogenase | NADP+ + D-Serine <-> 2-Aminomalonate semialdehyde + H+ + NADPH | cytosol | - | k141_112_35 | -
L-serine dehydrogenase | NADP+ + L-Serine <-> 2-Aminomalonate semialdehyde + H+ + NADPH | cytosol | 1.1.1.276 | k141_112_35 | -
Glycerate kinase | ATP + (R)-Glycerate -> D-Glycerate 2-phosphate + ADP + H+ | cytosol | 2.7.1.165, 2.7.1.31 | k141_26_12 or k141_47_142 or k141_84_137 | -
Homoserine dehydrogenase  NADH   irreversible | L-Aspartate 4-semialdehyde + H+ + NADH -> L-Homoserine + NAD+ | cytosol | 1.1.1.3 | k141_45_31 | -
Phosphoglycerate dehydrogenase | 3-Phospho-D-glycerate + NAD+ -> 3-Phosphohydroxypyruvate + H+ + NADH | cytosol | 1.1.1.95 | k141_79_207 or k141_84_204 or k141_84_285 | -
Phosphoserine transaminase | 3-Phosphohydroxypyruvate + L-Glutamate -> 2-Oxoglutarate + O-Phospho-L-serine | cytosol | 2.6.1.52 | k141_95_694 | -
Phosphoserine phosphatase (L-serine) | H2O + O-Phospho-L-serine -> Phosphate + L-Serine | cytosol | 3.1.3.3 | k141_18_68 or k141_41_128 | -
L-serine deaminase | L-Serine -> Ammonium + Pyruvate | cytosol | 4.3.1.15, 4.3.1.17, 4.3.1.19 | k141_112_310 or k141_19_92 or k141_47_144 or k141_47_149 or k141_79_48 or k141_84_163 or (k141_112_310 and k141_84_163) | -
Phospho-L-serine phosphatase (periplasmic) | H2O + O-Phospho-L-serine -> Phosphate + L-Serine | periplasm | 3.1.3.3 | k141_48_119 or k141_59_81 | -
Sarcosine oxidase | H2O + O2 + Sarcosine -> Formaldehyde + Glycine + Hydrogen peroxide | cytosol | 1.5.3.1 | k141_95_510 or k141_95_983 | -
D-serine deaminase | D-Serine -> Ammonium + Pyruvate | cytosol | 4.3.1.18 | k141_112_310 or k141_53_3 | -
S-2-hydroxyglutarate oxidase | (S)-2-Hydroxyglutarate + O2 -> 2-Oxoglutarate + Hydrogen peroxide | cytosol | - | k141_84_28 | -
L-threonine dehydrogenase | NAD+ + L-Threonine -> L-2-Amino-3-oxobutanoate + H+ + NADH | cytosol | 1.1.1.103 | k141_79_144 or k141_79_170 | -

Subsystem: Glycine and Serine Metabolism